# Cardiolipin Biosynthesis CL(a-13:0/14:0/18:2(9Z,11Z)/21:0) (SMP0309356)

Organism: Mus musculus
Category: Metabolite Pathway / Metabolic

## Summary
Cardiolipin (CL) is an important component of the inner mitochondrial membrane where it constitutes about 20% of the total lipid composition. It is essential for the optimal function of numerous enzymes that are involved in mitochondrial energy metabolism (Wikipedia). Cardiolipin biosynthesis occurs mainly in the mitochondria, but there also exists an alternative synthesis route for CDP-diacylglycerol that takes place in the endoplasmic reticulum. This second route may supplement this pathway. All membrane-localized enzymes are coloured dark green in the image. First, dihydroxyacetone phosphate (or glycerone phosphate) from glycolysis is used by the cytosolic enzyme glycerol-3-phosphate dehydrogenase [NAD(+)] to synthesize sn-glycerol 3-phosphate. Second, the mitochondrial outer membrane enzyme glycerol-3-phosphate acyltransferase esterifies an acyl-group to the sn-1 position of sn-glycerol 3-phosphate to form 1-acyl-sn-glycerol 3-phosphate (lysophosphatidic acid or LPA). Third, the enzyme 1-acyl-sn-glycerol-3-phosphate acyltransferase converts LPA into phosphatidic acid (PA or 1,2-diacyl-sn-glycerol 3-phosphate) by esterifying an acyl-group to the sn-2 position of the glycerol backbone. PA is then transferred to the inner mitochondrial membrane to continue cardiolipin synthesis. Fourth, magnesium-dependent phosphatidate cytidylyltransferase catalyzes the conversion of PA into CDP-diacylglycerol. Fifth, CDP-diacylglycerol--glycerol-3-phosphate 3-phosphatidyltransferase synthesizes phosphatidylglycerophosphate (PGP). Sixth, phosphatidylglycerophosphatase and protein-tyrosine phosphatase dephosphorylates PGP to form phosphatidylglycerol (PG). Last, cardiolipin synthase catalyzes the synthesis of cardiolipin by transferring a phosphatidyl group from a second CDP-diacylglycerol to PG. It requires a divalent metal cation cofactor.

## References
PMID 3027100, PMID 3755721, PMID 3015943, PMID 1721057, PMID 16682971, PMID 16141072